AGORA2 Escherichia coli p0305293 6: Nucleotide interconversion
Organism: Escherichia coli p0305293 6
77 reactions and 47 genes.

1. 2,3-Cyclic UMP 3-nucleotidohydrolase (23PDE2), EC 3.1.4.16
   2,3-cyclic UMP(1-) + H2O -> 3-UMP(2-) + H+  (cytosol)
   Genes: ECP03052936_RS03050

2. 2,3-Cyclic CMP 3-nucleotidohydrolase (23PDE4), EC 3.1.4.16
   2,3-Cyclic CMP + H2O -> 3-cmp + H+  (cytosol)
   Genes: ECP03052936_RS03050

3. 2,3-Cyclic AMP 3-nucleotidohydrolase (23PDE7), EC 3.1.4.16
   2,3-Cyclic AMP + H2O -> 3-AMP(2-) + H+  (cytosol)
   Genes: ECP03052936_RS03050

4. 2,3-Cyclic GMP 3-nucleotidohydrolase (23PDE9), EC 3.1.4.16
   2,3-Cyclic GMP + H2O -> 3-GMP + H+  (cytosol)
   Genes: ECP03052936_RS03050

5. Adenylate Kinase (ADK1), EC 2.7.4.3
   AMP + ATP <-> 2 ADP  (cytosol)
   Genes: 1116094.3.443_17.peg

6. adenylate kinase (Inorganic triphosphate) (ADK2), EC 2.7.4.3
   AMP + triphosphate(5-) <-> ADP + Diphosphate  (cytosol)
   Genes: ECP03052936_RS21065

7. Adentylate Kinase (GTP) (ADK3), EC 2.7.4.10, 2.7.4.4
   AMP + GTP <-> ADP + GDP  (cytosol)
   Genes: 1116094.3.443_17.peg

8. Adenylate Cyclase (ADNCYC), EC 4.6.1.1
   ATP -> 3,5-cyclic AMP(1-) + Diphosphate  (cytosol)
   Genes: (ECP03052936_RS05055 or ECP03052936_RS08395) or (ECP03052936_RS05055 or ECP03052936_RS08395)

9. ADPribose Diphosphatase (ADPRDP), EC 3.6.1.13
   ADPribose + H2O -> AMP + 2 H+ + alpha-D-Ribose 5-phosphate  (cytosol)
   Genes: ECP03052936_RS08480

10. AMP nucleosidase (AMPN), EC 3.2.2.4
   AMP + H2O -> Adenine + alpha-D-Ribose 5-phosphate  (cytosol)
   Genes: ECP03052936_RS13590

11. adenine deaminase (ADD), EC 3.5.4.2
   Adenine + H2O + H+ -> Hypoxanthine + Ammonium  (cytosol)
   Genes: ECP03052936_RS05700

12. hypoxanthine dehydrogenase (HXAND), EC 1.17.1.4
   H2O + Hypoxanthine + NAD+ -> H+ + NADH + Xanthine  (cytosol)
   Genes: ECP03052936_RS21925 or ECP03052936_RS09630 or ECP03052936_RS09625 or ECP03052936_RS09620

13. Purine-Nucleoside Phosphorylase (Xanthosine) (PUNP7), EC 2.4.2.-, 2.4.2.1
   phosphate + xanthosine <-> alpha-D-Ribose 1-phosphate + Xanthine  (cytosol)
   Genes: ECP03052936_RS02125

14. Purine-Nucleoside Phosphorylase (Adenosine) (PUNP1), EC 2.4.2.1
   Adenosine + phosphate <-> Adenine + alpha-D-Ribose 1-phosphate  (cytosol)
   Genes: ECP03052936_RS02125

15. Ap4A hydrolase (AP4AH), EC 3.6.1.41
   P(1),P(4)-bis(5-adenosyl) tetraphosphate(4-) + H2O -> 2 ADP + 2 H+  (cytosol)
   Genes: ECP03052936_RS22960

16. 3, 5-Bisphosphate Nucleotidase (BPNT), EC 3.1.3.7, 3.1.3.97
   H2O + adenosine 3,5-bismonophosphate(4-) -> AMP + phosphate  (cytosol)
   Genes: ECP03052936_RS03045

17. ATPcytidine 5-Phosphotransferase (CYTDK1), EC 2.7.1.213, 2.7.1.48
   ATP + Cytidine -> ADP + CMP + H+  (cytosol)
   Genes: ECP03052936_RS13245

18. cytidine kinase (GTP) (CYTDK2), EC 2.7.1.213, 2.7.1.48
   Cytidine + GTP -> CMP + GDP + H+  (cytosol)
   Genes: ECP03052936_RS13245

19. Cytidylate Kinase (CMP) (CYTK1), EC 2.7.4.14, 2.7.4.25
   ATP + CMP <-> ADP + CDP  (cytosol)
   Genes: ECP03052936_RS18835

20. adenylate kinase (CTP) (ADK5)
   AMP + CTP <-> ADP + CDP  (cytosol)
   Genes: 1116094.3.443_17.peg

21. Nucleoside-Diphosphate Kinase (ATP:CDP) (NDPK3), EC 2.7.4.6
   ATP + CDP <-> ADP + CTP  (cytosol)
   Genes: ECP03052936_RS11245

22. dCTP deaminase (DCTPD2), EC 3.5.4.13
   CTP + H2O + H+ -> Ammonium + UTP  (cytosol)
   Genes: ECP03052936_RS13250

23. CTP Synthase (NH3) (CTPS1), EC 6.3.4.2
   ATP + Ammonium + UTP -> ADP + CTP + 2 H+ + phosphate  (cytosol)
   Genes: ECP03052936_RS10050

24. ribonucleoside-triphosphate reductase (CTP) (RNTR3), EC 1.17.4.2
   CTP + Reduced thioredoxin -> dCTP + H2O + Oxidized thioredoxin  (cytosol)
   Genes: ECP03052936_RS02925

25. adenylate kinase (dCTP) (ADK8)
   AMP + dCTP <-> ADP + dCDP  (cytosol)
   Genes: 1116094.3.443_17.peg

26. Cytidylate Kinase (dCMP) (CYTK2), EC 2.7.4.13, 2.7.4.14, 2.7.4.25
   ATP + dCMP <-> ADP + dCDP  (cytosol)
   Genes: ECP03052936_RS18835

27. Nucleoside-Diphosphate Kinase (ATP:dCDP) (NDPK7), EC 2.7.4.6
   ATP + dCDP <-> ADP + dCTP  (cytosol)
   Genes: ECP03052936_RS11245

28. dCTP deaminase (DCTPD), EC 3.5.4.13
   dCTP + H2O + H+ -> dUTP + Ammonium  (cytosol)
   Genes: ECP03052936_RS13250

29. adenylate kinase (dUTP) (ADK11)
   AMP + dUTP <-> ADP + dUDP  (cytosol)
   Genes: 1116094.3.443_17.peg

30. Nucleoside-Diphosphate Kinase (ATP:dUDP) (NDPK6), EC 2.7.4.6
   ATP + dUDP <-> ADP + dUTP  (cytosol)
   Genes: ECP03052936_RS11245

31. UTPcytidine 5-phosphotransferase (CYTDK4), EC 2.7.1.48
   Cytidine + UTP -> CMP + H+ + UDP  (cytosol)
   Genes: ECP03052936_RS13245

32. Nucleoside-Diphosphate Kinase (ATP:UDP) (NDPK2), EC 2.7.4.6
   ATP + UDP <-> ADP + UTP  (cytosol)
   Genes: 1116094.3.2560_16.peg

33. ribonucleoside-triphosphate reductase (UTP) (RNTR4), EC 1.17.4.2
   Reduced thioredoxin + UTP -> dUTP + H2O + Oxidized thioredoxin  (cytosol)
   Genes: ECP03052936_RS02925

34. Uridine triphosphate:AMP phosphotransferase (UTPATPT), EC 2.7.4.10
   AMP + UTP <-> ADP + UDP  (cytosol)
   Genes: 1116094.3.443_17.peg

35. Ribonucleoside-Diphosphate Reductase (CDP) (RNDR3), EC 1.17.4.1
   CDP + Reduced thioredoxin -> dCDP + H2O + Oxidized thioredoxin  (cytosol)
   Genes: ECP03052936_RS12500 or (ECP03052936_RS10620 and ECP03052936_RS10630 and ECP03052936_RS10625) or ECP03052936_RS12505

36. Deoxyguanylate Kinase (dGMP:ATP) (DGK1), EC 2.7.4.12, 2.7.4.13, 2.7.4.8
   ATP + dGMP <-> ADP + dGDP  (cytosol)
   Genes: ECP03052936_RS03665 or ECP03052936_RS05850

37. adenylate kinase (dGTP) (ADK9)
   AMP + dGTP <-> ADP + dGDP  (cytosol)
   Genes: 1116094.3.443_17.peg

38. Nucleoside-Diphosphate Kinase (ATP:dGDP) (NDPK5), EC 2.7.4.6
   ATP + dGDP <-> ADP + dGTP  (cytosol)
   Genes: ECP03052936_RS11245

39. Deoxyuridine Kinase (ATP:Deoxyuridine) (DURIK1), EC 2.7.1.145, 2.7.1.21
   ATP + Deoxyuridine -> ADP + dUMP + H+  (cytosol)
   Genes: ECP03052936_RS17025

40. Thymidylate Synthase (TMDS), EC 2.1.1.45
   dUMP + 5,10-Methylenetetrahydrofolate -> 7,8-Dihydrofolate + dTMP  (cytosol)
   Genes: 1116094.3.2865_20.peg

41. DTMP Kinase (DTMPK), EC 2.7.4.12, 2.7.4.13, 2.7.4.9
   ATP + dTMP -> ADP + dTDP  (cytosol)
   Genes: ECP03052936_RS17820

42. adenylate kinase (dTTP) (ADK10)
   AMP + dTTP <-> ADP + dTDP  (cytosol)
   Genes: 1116094.3.443_17.peg

43. Nucleoside-Diphosphate Kinase (ATP:dTDP) (NDPK4), EC 2.7.4.6
   ATP + dTDP <-> ADP + dTTP  (cytosol)
   Genes: ECP03052936_RS11245

44. Deoxyuridine Phosphorylase (DURIPP), EC 2.4.2.1, 2.4.2.2, 2.4.2.3, 2.4.2.4
   Deoxyuridine + phosphate <-> 2-Deoxy-D-ribose 1-phosphate + uracil  (cytosol)
   Genes: ECP03052936_RS02125

45. guanosine-5-triphosphate,3-diphosphate diphosphatase (GTPDPDP), EC 3.6.1.40
   Guanosine 3-diphosphate 5-triphosphate + H2O -> H+ + phosphate + Guanosine 3,5-bis(diphosphate)  (cytosol)
   Genes: ECP03052936_RS05195

46. guanosine-3,5-bis(diphosphate) 3-diphosphatase (PPGPPDP), EC 3.1.7.2
   H2O + Guanosine 3,5-bis(diphosphate) -> GDP + Diphosphate  (cytosol)
   Genes: ECP03052936_RS10030 or ECP03052936_RS05840

47. Inosine hydrolase (INSH), EC 3.2.2.8
   H2O + Inosine -> Hypoxanthine + D-ribose  (cytosol)
   Genes: ECP03052936_RS23060 or ECP03052936_RS12815

48. Nucleoside-Diphosphate Kinase (ATP:GDP) (NDPK1), EC 2.7.4.6
   ATP + GDP <-> ADP + GTP  (cytosol)
   Genes: ECP03052936_RS11245

49. 5-Nucleotidase (dAMP) (NTD6), EC 3.1.3.5, 3.1.3.89
   dAMP(2-) + H2O -> 2-deoxyadenosine + phosphate  (cytosol)
   Genes: ECP03052936_RS21035

50. Deoxyadenosine Deaminase (DADA), EC 3.5.4.4
   2-deoxyadenosine + H2O + H+ -> Deoxyinosine + Ammonium  (cytosol)
   Genes: ECP03052936_RS15095

51. 5-Nucleotidase (AMP) (NTD7), EC 3.1.3.5
   AMP + H2O -> Adenosine + phosphate  (cytosol)
   Genes: ECP03052936_RS21035

52. 5-Nucleotidase (dGMP) (NTD8), EC 3.1.3.5, 3.1.3.89
   dGMP + H2O -> Deoxyguanosine + phosphate  (cytosol)
   Genes: ECP03052936_RS21035

53. Ribonucleoside-Diphosphate Reductase (ADP) (RNDR1), EC 1.17.4.1
   ADP + Reduced thioredoxin -> dADP + H2O + Oxidized thioredoxin  (cytosol)
   Genes: ECP03052936_RS12500 or (ECP03052936_RS10620 and ECP03052936_RS10630 and ECP03052936_RS10625) or ECP03052936_RS12505

54. adenylate kinase (dATP) (ADK7)
   AMP + dATP <-> ADP + dADP  (cytosol)
   Genes: 1116094.3.443_17.peg

55. guanylate kinase (GMPdATP) (GK2), EC 2.7.4.8
   dATP + GMP <-> dADP + GDP  (cytosol)
   Genes: ECP03052936_RS05850 or ECP03052936_RS03665

56. Nucleoside-Diphosphate Kinase (ATP:dADP) (NDPK8), EC 2.7.4.6
   ATP + dADP <-> ADP + dATP  (cytosol)
   Genes: ECP03052936_RS11245

57. ATP:AMP Phosphotransferase Ec:2.7.4.11 (r0345)
   ATP + dAMP(2-) <-> ADP + dADP  (cytosol)
   Genes: ECP03052936_RS21065

58. Ribonucleoside-Diphosphate Reductase (GDP) (RNDR2), EC 1.17.4.1
   GDP + Reduced thioredoxin -> dGDP + H2O + Oxidized thioredoxin  (cytosol)
   Genes: ECP03052936_RS12500 or (ECP03052936_RS10630 and ECP03052936_RS10625 and ECP03052936_RS10620) or ECP03052936_RS12505

59. Ribonucleoside-Diphosphate Reductase (UDP) (RNDR4), EC 1.17.4.1
   Reduced thioredoxin + UDP -> dUDP + H2O + Oxidized thioredoxin  (cytosol)
   Genes: ECP03052936_RS12500 or (ECP03052936_RS10620 and ECP03052936_RS10625 and ECP03052936_RS10630) or ECP03052936_RS12505

60. ribonucleoside-triphosphate reductase (ATP) (RNTR1), EC 1.17.4.2
   ATP + Reduced thioredoxin -> dATP + H2O + Oxidized thioredoxin  (cytosol)
   Genes: ECP03052936_RS02925

61. ribonucleoside-triphosphate reductase (GTP) (RNTR2), EC 1.17.4.2
   GTP + Reduced thioredoxin -> dGTP + H2O + Oxidized thioredoxin  (cytosol)
   Genes: ECP03052936_RS02925

62. Sulfate Adenylyltransferase (SADT), EC 2.7.7.4
   ATP + H+ + sulfate -> 5-adenylyl sulfate(2-) + Diphosphate  (cytosol)
   Genes: 1116094.3.2779_9.peg or 1116094.3.2780_10.peg

63. Adenylyl-Sulfate Kinase (ADSK), EC 2.7.1.25
   5-adenylyl sulfate(2-) + ATP -> ADP + H+ + Phosphoadenosine phosphosulfate  (cytosol)
   Genes: 1116094.3.2778.peg

64. Thymidine Kinase (ATP:Thymidine) (TMDK1), EC 2.7.1.145, 2.7.1.21
   ATP + Thymidine -> ADP + dTMP + H+  (cytosol)
   Genes: ECP03052936_RS17025

65. UMP Kinase (UMPK), EC 2.7.4.14, 2.7.4.22, 2.7.4.4
   ATP + UMP <-> ADP + UDP  (cytosol)

66. Adenylosuccinate Synthase (ADSS), EC 6.3.4.4
   L-aspartate + GTP + IMP -> N6-(1,2-Dicarboxyethyl)-AMP + GDP + 2 H+ + phosphate  (cytosol)
   Genes: 1116094.3.4258.peg

67. ITPcytidine 5-phosphotransferase (CYTDK3), EC 2.7.4.14
   Cytidine + ITP(3-) -> CMP + H+ + IDP(3-)  (cytosol)
   Genes: ECP03052936_RS18835

68. Nucleoside-Diphosphate Kinase (ATP:IDP) (NDPK9), EC 2.7.4.6
   ATP + IDP(3-) <-> ADP + ITP(3-)  (cytosol)
   Genes: ECP03052936_RS11245

69. Guanylate Kinase (GMP:ATP) (GK1), EC 2.7.4.8
   ATP + GMP <-> ADP + GDP  (cytosol)
   Genes: ECP03052936_RS03665 or ECP03052936_RS05850

70. GMP Reductase (GMPR), EC 1.7.1.7
   GMP + 2 H+ + NADPH -> IMP + NADP+ + Ammonium  (cytosol)
   Genes: 1116094.3.96.peg

71. IMP Dehydrogenase (IMPD), EC 1.1.1.205
   H2O + IMP + NAD+ -> H+ + NADH + Xanthosine 5-phosphate  (cytosol)
   Genes: 1116094.3.2549_19.peg

72. GMP Synthase (GMPS2), EC 6.3.5.2
   ATP + L-glutamine + H2O + Xanthosine 5-phosphate -> AMP + L-glutamate + GMP + 2 H+ + Diphosphate  (cytosol)
   Genes: 1116094.3.2550_17.peg

73. 5-Nucleotidase (GMP) (NTD9), EC 3.1.3.5
   GMP + H2O -> Guanosine + phosphate  (cytosol)
   Genes: ECP03052936_RS21035

74. Guanosine ribohydrolase (GNNUC), EC 3.2.2.1
   Guanosine + H2O -> Guanine + D-ribose  (cytosol)
   Genes: ECP03052936_RS23060 or ECP03052936_RS12815

75. guanosine kinase (GSNK), EC 2.7.1.73
   ATP + Guanosine -> ADP + GMP + H+  (cytosol)
   Genes: ECP03052936_RS21050

76. 5-Nucleotidase (XMP) (NTD10), EC 3.1.3.5
   H2O + Xanthosine 5-phosphate -> phosphate + xanthosine  (cytosol)
   Genes: ECP03052936_RS21035

77. Xanthosine hydrolase (XTSNH), EC 3.2.2.8
   H2O + xanthosine -> D-ribose + Xanthine  (cytosol)
   Genes: ECP03052936_RS23060 or ECP03052936_RS12815